Pantoea.dispersa_17_model (LanCong07/maize): Glycerophospholipid metabolism
Organism: Pantoea dispersa
10 reactions.
The model file names no subsystems; reactions are grouped by the subsystem or pathway that their identifiers have in BiGG, VMH, KEGG or MetaCyc, so a group may be only a fragment of its pathway.

- 2-Acyl-sn-glycero-3-phosphoethanolamine (n-C12:0) + ATP + Dodecanoate (n-C12:0) => AMP + Phosphatidylethanolamine (didodecanoyl, n-C12:0) + Diphosphate in the cytosol. 2-acyl-glycerophospho-ethanolamine acyltransferase (n-C12:0), no gene assigned.
- 2-Acyl-sn-glycero-3-phosphoethanolamine (n-C14:0) + ATP + Tetradecanoate (n-C14:0) => AMP + Phosphatidylethanolamine (ditetradecanoyl, n-C14:0) + Diphosphate in the cytosol. 2-acyl-glycerophospho-ethanolamine acyltransferase (n-C14:0), no gene assigned.
- 2-Acyl-sn-glycero-3-phosphoglycerol (n-C14:1) + ATP + Tetradecenoate (n-C14:1) => AMP + Phosphatidylglycerol (ditetradec-7-enoyl, n-C14:1) + Diphosphate in the cytosol. 2-acyl-glycerophospho-glycerol acyltransferase (n-C14:1), no gene assigned.
- 2-Acyl-sn-glycero-3-phosphoglycerol (n-C16:0) + ATP + Hexadecanoate (n-C16:0) => AMP + Phosphatidylglycerol (dihexadecanoyl, n-C16:0) + Diphosphate in the cytosol. 2-acyl-glycerophospho-glycerol acyltransferase (n-C16:0), no gene assigned.
- 2-Acyl-sn-glycero-3-phosphoglycerol (n-C16:1) + ATP + Hexadecenoate (n-C16:1) => AMP + Phosphatidylglycerol (dihexadec-9-enoyl, n-C16:1) + Diphosphate in the cytosol. 2-acyl-glycerophospho-glycerol acyltransferase (n-C16:1), no gene assigned.
- H2O + Phosphatidylethanolamine (didodecanoyl, n-C12:0) => 2-Acyl-sn-glycero-3-phosphoethanolamine (n-C12:0) + Dodecanoate (n-C12:0) + H+ in the periplasm. Phospholipase A1 (phosphatidylethanolamine, n-C12:0) (periplasm), no gene assigned.
- H2O + Phosphatidylethanolamine (ditetradecanoyl, n-C14:0) => 2-Acyl-sn-glycero-3-phosphoethanolamine (n-C14:0) + H+ + Tetradecanoate (n-C14:0) in the periplasm. Phospholipase A1 (phosphatidylethanolamine, n-C14:0) (periplasm), no gene assigned.
- H2O + Phosphatidylglycerol (ditetradec-7-enoyl, n-C14:1) => 2-Acyl-sn-glycero-3-phosphoglycerol (n-C14:1) + H+ + Tetradecenoate (n-C14:1) in the periplasm. Phospholipase A1 (phosphatidylglycerol, n-C14:1) (periplasm), no gene assigned.
- H2O + Phosphatidylglycerol (dihexadecanoyl, n-C16:0) => 2-Acyl-sn-glycero-3-phosphoglycerol (n-C16:0) + H+ + Hexadecanoate (n-C16:0) in the periplasm. Phospholipase A1 (phosphatidylglycerol, n-C16:0) (periplasm), no gene assigned.
- H2O + Phosphatidylglycerol (dihexadec-9-enoyl, n-C16:1) => 2-Acyl-sn-glycero-3-phosphoglycerol (n-C16:1) + H+ + Hexadecenoate (n-C16:1) in the periplasm. Phospholipase A1 (phosphatidylglycerol, n-C16:1) (periplasm), no gene assigned.